# Arginine and proline metabolism - Synechocystis sp. IPPAS B-1465
KEGG pathway syo00330
Organism: Synechocystis sp. IPPAS B-1465 (Prokaryotes > Bacteria > Cyanobacteriota > Synechocystis)
Projected from a reference pathway through KEGG orthologs, so not all of it need apply to this organism.
Class: Metabolism > Amino acid metabolism

Proline biosynthesis, glutamate => proline (module M00015, complete in this genome)
1) L-Glutamate => L-Glutamyl 5-phosphate. ATP + L-Glutamate <=> ADP + L-Glutamyl 5-phosphate (R00239, EC 2.7.2.11). Catalysed by glutamate 5-kinase: proB (C7I86_02690).
2) L-Glutamyl 5-phosphate => L-Glutamate 5-semialdehyde. L-Glutamate 5-semialdehyde + Orthophosphate + NADP+ <=> L-Glutamyl 5-phosphate + NADPH + H+ (R03313, EC 1.2.1.41). Catalysed by glutamate-5-semialdehyde dehydrogenase: C7I86_12255, proA (C7I86_12740).
3) L-Glutamate 5-semialdehyde <=> (S)-1-Pyrroline-5-carboxylate. L-Glutamate 5-semialdehyde <=> (S)-1-Pyrroline-5-carboxylate + H2O (R03314). Non-enzymatic.
4) (S)-1-Pyrroline-5-carboxylate <=> L-Proline. L-Proline + NADP+ <=> (S)-1-Pyrroline-5-carboxylate + NADPH + H+ (R01251, EC 1.5.1.2). Catalysed by pyrroline-5-carboxylate reductase: proC (C7I86_15570).

Proline degradation, proline => glutamate (module M00970, complete in this genome)
1) L-Proline => (S)-1-Pyrroline-5-carboxylate. L-Proline + Quinone <=> (S)-1-Pyrroline-5-carboxylate + Hydroquinone (R01253, EC 1.5.5.2). Catalysed by RHH-type transcriptional regulator, proline utilization regulon repressor / proline dehydrogenase / delta 1-pyrroline-5-carboxylate dehydrogenase: pruA (C7I86_09345).
2) (S)-1-Pyrroline-5-carboxylate <=> L-Glutamate 5-semialdehyde. L-Glutamate 5-semialdehyde <=> (S)-1-Pyrroline-5-carboxylate + H2O (R03314). Non-enzymatic.
3) L-Glutamate 5-semialdehyde => L-Glutamate. L-Glutamate 5-semialdehyde + NADP+ + H2O <=> L-Glutamate + NADPH + H+ (R13148, EC 1.2.1.88). Catalysed by RHH-type transcriptional regulator, proline utilization regulon repressor / proline dehydrogenase / delta 1-pyrroline-5-carboxylate dehydrogenase: pruA.

Polyamine biosynthesis, arginine => agmatine => putrescine => spermidine (module M00133, partly present)
1) L-Arginine => Agmatine. L-Arginine <=> Agmatine + CO2 (R00566, EC 4.1.1.19). Catalysed by arginine decarboxylase: C7I86_00045, C7I86_15595.
2) Agmatine => Putrescine. Agmatine + H2O <=> Putrescine + Urea (R01157, EC 3.5.3.11). Catalysed by agmatinase: speB (C7I86_03735).
3) New starting compound: S-Adenosyl-L-methionine => S-Adenosylmethioninamine. Reaction R00178. No gene is listed for this step.
4) S-Adenosylmethioninamine + Putrescine => Spermidine. Reaction R01920. No gene is listed for this step.

Further reactions
N4-Acetylaminobutanal => 4-Acetamidobutanoate. N4-Acetylaminobutanal + NAD+ + H2O <=> 4-Acetamidobutanoate + NADH + H+ (R05050, EC 1.2.1.3). Catalysed by aldehyde dehydrogenase (NAD+): C7I86_13615.
(S)-1-Pyrroline-5-carboxylate <=> L-Proline. L-Proline + NAD+ <=> (S)-1-Pyrroline-5-carboxylate + NADH + H+ (R01248, EC 1.5.1.2). Catalysed by pyrroline-5-carboxylate reductase: proC.
L-Arginine => L-Ornithine. L-Arginine + 2 H2O <=> L-Ornithine + CO2 + 2 Ammonia (R13308, EC 3.5.3.27). Catalysed by arginine dihydrolase / ornithine cyclodeaminase: C7I86_15345.
4-Guanidinobutanamide => 4-Guanidinobutanoate. 4-Guanidinobutanamide + H2O <=> 4-Guanidinobutanoate + Ammonia (R03180, EC 3.5.1.4). Catalysed by amidase: C7I86_13410.
4-Aminobutyraldehyde => 4-Aminobutanoate. 4-Aminobutyraldehyde + NADP+ + H2O <=> 4-Aminobutanoate + NADPH + H+ (R01986, EC 1.2.1.3). Catalysed by aldehyde dehydrogenase (NAD+): C7I86_13615.
4-Aminobutyraldehyde => 4-Aminobutanoate. 4-Aminobutyraldehyde + NAD+ + H2O <=> 4-Aminobutanoate + NADH + H+ (R02549, EC 1.2.1.3). Catalysed by aldehyde dehydrogenase (NAD+): C7I86_13615.
Agmatine => N1-[(S)-3-amino-3-carboxypropyl]agmatine. N1-[(S)-3-amino-3-carboxypropyl]agmatine + NADP+ + H2O <=> Agmatine + L-Aspartate 4-semialdehyde + NADPH + H+ (R13291, EC 1.5.1.55). Catalysed by carboxyaminopropylagmatine dehydrogenase: C7I86_12030.
N1-[(S)-3-amino-3-carboxypropyl]agmatine => N1-(3-Aminopropyl)agmatine. N1-[(S)-3-amino-3-carboxypropyl]agmatine <=> N1-(3-Aminopropyl)agmatine + CO2 (R13284, EC 4.1.1.127). Catalysed by carboxyaminopropylagmatine decarboxylase: nspC (C7I86_05325).
N1-(3-Aminopropyl)agmatine => Urea + Spermidine. N1-(3-Aminopropyl)agmatine + H2O <=> Spermidine + Urea (R10347, EC 3.5.3.24). Catalysed by N1-aminopropylagmatine ureohydrolase: speB (C7I86_00690).
Creatinine <=> Creatine. Creatinine + H2O <=> Creatine (R01884, EC 3.5.2.10). Catalysed by creatinine amidohydrolase: C7I86_13840, C7I86_16560.
Creatinine => N-Methylhydantoin. Creatinine + H2O <=> N-Methylhydantoin + Ammonia (R02922, EC 3.5.4.21). Catalysed by cytosine/creatinine deaminase: C7I86_04915.
L-Glutamate 5-semialdehyde => L-Glutamate. L-Glutamate 5-semialdehyde + NAD+ + H2O <=> L-Glutamate + NADH + H+ (R00245, EC 1.2.1.88). Catalysed by RHH-type transcriptional regulator, proline utilization regulon repressor / proline dehydrogenase / delta 1-pyrroline-5-carboxylate dehydrogenase: pruA.
(S)-1-Pyrroline-5-carboxylate => L-Glutamate. (S)-1-Pyrroline-5-carboxylate + NAD+ + 2 H2O <=> L-Glutamate + NADH + H+ (R00707, EC 1.2.1.88). Catalysed by RHH-type transcriptional regulator, proline utilization regulon repressor / proline dehydrogenase / delta 1-pyrroline-5-carboxylate dehydrogenase: pruA.
L-1-Pyrroline-3-hydroxy-5-carboxylate => Hydroxyproline. Hydroxyproline + NAD+ <=> L-1-Pyrroline-3-hydroxy-5-carboxylate + NADH + H+ (R03291, EC 1.5.1.2). Catalysed by pyrroline-5-carboxylate reductase: proC.
L-1-Pyrroline-3-hydroxy-5-carboxylate => Hydroxyproline. Hydroxyproline + NADP+ <=> L-1-Pyrroline-3-hydroxy-5-carboxylate + NADPH + H+ (R03293, EC 1.5.1.2). Catalysed by pyrroline-5-carboxylate reductase: proC.
L-4-Hydroxyglutamate semialdehyde => L-erythro-4-Hydroxyglutamate. L-erythro-4-Hydroxyglutamate + NADH + H+ <=> L-4-Hydroxyglutamate semialdehyde + NAD+ + H2O (R05051, EC 1.2.1.88). Catalysed by RHH-type transcriptional regulator, proline utilization regulon repressor / proline dehydrogenase / delta 1-pyrroline-5-carboxylate dehydrogenase: pruA.
L-erythro-4-Hydroxyglutamate => (4R)-4-Hydroxy-2-oxoglutarate. L-erythro-4-Hydroxyglutamate + 2-Oxoglutarate <=> (4R)-4-Hydroxy-2-oxoglutarate + L-Glutamate (R05052, EC 2.6.1.1). Catalysed by aspartate aminotransferase: C7I86_12010.
L-1-Pyrroline-3-hydroxy-5-carboxylate => L-erythro-4-Hydroxyglutamate. L-1-Pyrroline-3-hydroxy-5-carboxylate + NAD+ + 2 H2O <=> L-erythro-4-Hydroxyglutamate + NADH + H+ (R04444, EC 1.2.1.88). Catalysed by RHH-type transcriptional regulator, proline utilization regulon repressor / proline dehydrogenase / delta 1-pyrroline-5-carboxylate dehydrogenase: pruA.
L-1-Pyrroline-3-hydroxy-5-carboxylate => L-erythro-4-Hydroxyglutamate. L-1-Pyrroline-3-hydroxy-5-carboxylate + NADP+ + 2 H2O <=> L-erythro-4-Hydroxyglutamate + NADPH + H+ (R04445, EC 1.2.1.88). Catalysed by RHH-type transcriptional regulator, proline utilization regulon repressor / proline dehydrogenase / delta 1-pyrroline-5-carboxylate dehydrogenase: pruA.
L-Ornithine <=> L-Proline. L-Ornithine <=> L-Proline + Ammonia (R00671, EC 4.3.1.12). Catalysed by arginine dihydrolase / ornithine cyclodeaminase: C7I86_15345.

Modules complete in this genome
Proline biosynthesis, glutamate => proline (M00015)
Proline degradation, proline => glutamate (M00970)
